Arginine and proline metabolism in an organism or community that the file does not name
Subsystem of YT_bin_42_pep (JianfengLiu1/Biohydrogen_GEMs_iMeta), a genome-scale metabolic model of an organism or community that the file does not name. It holds 15 reactions and 7 genes.
The model file names no subsystems; reactions are grouped by the subsystem or pathway that their identifiers have in BiGG, VMH, KEGG or MetaCyc, so a group may be only a fragment of its pathway.

- 4-Aminobutanal + H2O + Nicotinamide adenine dinucleotide -> 4-Aminobutanoate + 2 H+ + Nicotinamide adenine dinucleotide - reduced in the cytosol. Aminobutyraldehyde dehydrogenase (EC 1.2.1.-, 1.2.1.19, 1.2.1.3), encoded by YT_bin_42_GM001431. Rhea 19105, 19106; KEGG R02549; MetaNetX MNXR95191.
- N2-Acetyl-L-ornithine + H2O -> Acetate + Ornithine in the cytosol. Acetylornithine deacetylase (EC 3.5.1.14, 3.5.1.16), encoded by YT_bin_42_GM001611. Rhea 15941, 15942; KEGG R00669; MetaNetX MNXR95377.
- Carbamoyl phosphate + Ornithine <-> L-Citrulline + H+ + Phosphate in the cytosol. Ornithine carbamoyltransferase (EC 2.1.3.3), encoded by YT_bin_42_GM001587 or YT_bin_42_GM001673. Rhea 19513, 19514; KEGG R01398; MetaNetX MNXR102137.
- 2-Oxoglutarate + Ornithine <-> L-Glutamate 5-semialdehyde + L-Glutamate in the cytosol. Ornithine transaminase (EC 2.6.1.13), encoded by YT_bin_42_GM001674. Rhea 25160, 25161; KEGG R00667; MetaNetX MNXR102220.
- L-Glutamate 5-semialdehyde -> 1-Pyrroline-5-carboxylate + H2O + H+ in the cytosol. L-glutamate 5-semialdehyde dehydratase (spontaneous), spontaneous (no gene). Rhea 28234, 28235; KEGG R03314; MetaNetX MNXR99897.
- 1-Pyrroline-5-carboxylate + 2 H2O + Nicotinamide adenine dinucleotide -> L-Glutamate + H+ + Nicotinamide adenine dinucleotide - reduced in the cytosol. 1-pyrroline-5-carboxylate dehydrogenase (EC 1.2.1.88, 1.5.1.12), encoded by YT_bin_42_GM001468. Rhea 16417, 16418; KEGG R00707; MetaNetX MNXR102301.
- Acetyl-CoA + L-Glutamate -> N-Acetyl-L-glutamate + Coenzyme A + H+ in the cytosol. N-acetylglutamate synthase (EC 2.3.1.1), no gene assigned. Rhea 24292, 24293; KEGG R00259; MetaNetX MNXR95259.
- ATP + L-Glutamate -> L-Glutamate 5-phosphate + ADP in the cytosol. Glutamate 5-kinase (EC 2.7.2.11), no gene assigned. Rhea http://identifiers.org/rhea/14877,http://identifiers.org/rhea/14878,http://identifiers.org/rhea/14879,http://identifiers.org/rhea/14880.
- L-Glutamate 5-phosphate + H+ + Nicotinamide adenine dinucleotide - reduced -> L-Glutamate 5-semialdehyde + Nicotinamide adenine dinucleotide + Phosphate in the cytosol. Glutamate 5 semialdehyde dehydrogenase (EC 1.2.1.41), no gene assigned.
- 2 ATP + L-Glutamine + H2O + Bicarbonate -> 2 ADP + Carbamoyl phosphate + L-Glutamate + 2 H+ + Phosphate in the cytosol. Carbamoyl-phosphate synthase (glutamine-hydrolysing) (EC 6.3.5.5), encoded by YT_bin_42_GM001413. Rhea 18633, 18634; KEGG R00575; MetaNetX MNXR96485.
- L 1 Pyrroline 3 hydroxy 5 carboxylate + 2 H+ + Nicotinamide adenine dinucleotide phosphate - reduced <-> Trans 4 Hydroxy L proline + Nicotinamide adenine dinucleotide phosphate in the cytosol. L hydroxyproline reductase  NADP (EC 1.5.1.12, 1.5.1.2), no gene assigned. KEGG R03293; MetaNetX MNXR100699.
- L 1 Pyrroline 3 hydroxy 5 carboxylate + 2 H2O + Nicotinamide adenine dinucleotide -> L erythro 4 Hydroxyglutamate + H+ + Nicotinamide adenine dinucleotide - reduced in the cytosol. L-1-pyrroline-3-hydroxy-5-carboxylate dehydrogenase (EC 1.2.1.88, 1.5.1.12), encoded by YT_bin_42_GM001468. Rhea 31155, 31156; KEGG R04444; MetaNetX MNXR102616.
- 2-Oxoglutarate + L erythro 4 Hydroxyglutamate -> 4 Hydroxy 2 oxoglutarate + L-Glutamate in the cytosol. L erythro 4 Hydroxyglutamate2 oxoglutarate aminotransferase (EC 2.6.1.23), no gene assigned. MetaNetX MNXR97908.
- Flavin adenine dinucleotide oxidized + L-Proline -> 1-Pyrroline-5-carboxylate + Flavin adenine dinucleotide reduced + H+ in the cytosol. Proline dehydrogenase (EC 1.5.-.-, 1.5.99.8), encoded by YT_bin_42_GM001468. Rhea 26124, 26125; KEGG R10507; MetaNetX MNXR103187.
- N(omega)-(L-Arginino)succinate <-> L-Arginine + Fumarate in the cytosol. Argininosuccinate lyase (EC 4.3.2.1), no gene assigned. Rhea http://identifiers.org/rhea/24020,http://identifiers.org/rhea/24021,http://identifiers.org/rhea/24022,http://identifiers.org/rhea/24023.